A KEGG organism pathway
Organism: Tessaracoccus flavus (Prokaryotes > Bacteria > Actinomycetota > Tessaracoccus)
Genes are placed on KEGG's reference pathway by orthology. The organism may not use every step.

Reaction sequence 1
(1) beta-D-Glucose 6-phosphate => D-Glucono-1,5-lactone 6-phosphate. beta-D-Glucose 6-phosphate + NADP+ <=> D-Glucono-1,5-lactone 6-phosphate + NADPH + H+ (R02736, EC 1.1.1.363, 1.1.1.49). Catalysed by glucose-6-phosphate 1-dehydrogenase: RPIT_04270. Alternatively: beta-D-Glucose 6-phosphate + NAD+ <=> D-Glucono-1,5-lactone 6-phosphate + NADH + H+ (R10907, EC 1.1.1.363, 1.1.1.388). Catalysed by glucose-6-phosphate 1-dehydrogenase: RPIT_04270; NAD+ dependent glucose-6-phosphate dehydrogenase: RPIT_03130.
(2) D-Glucono-1,5-lactone 6-phosphate => 6-Phospho-D-gluconate. D-Glucono-1,5-lactone 6-phosphate + H2O <=> 6-Phospho-D-gluconate (R02035, EC 3.1.1.31). Catalysed by 6-phosphogluconolactonase: RPIT_04260; 6-phosphogluconolactonase: RPIT_14575.
(3) 6-Phospho-D-gluconate => D-Ribulose 5-phosphate. 6-Phospho-D-gluconate + NADP+ <=> D-Ribulose 5-phosphate + CO2 + NADPH + H+ (R01528, EC 1.1.1.44). Catalysed by 6-phosphogluconate dehydrogenase: RPIT_08955. Alternatively: 6-Phospho-D-gluconate + NAD+ <=> D-Ribulose 5-phosphate + CO2 + NADH + H+ (R10221, EC 1.1.1.343). Catalysed by 6-phosphogluconate dehydrogenase: RPIT_08955.
(4) D-Ribulose 5-phosphate <=> D-Xylulose 5-phosphate (R01529, EC 5.1.3.1). Catalysed by ribulose-phosphate 3-epimerase: RPIT_06130.
(5) From the product of step 3: D-Ribulose 5-phosphate <=> D-Ribose 5-phosphate. D-Ribose 5-phosphate <=> D-Ribulose 5-phosphate (R01056, EC 5.3.1.6). Catalysed by ribose 5-phosphate isomerase B: RPIT_08915.
(6) D-Ribose 5-phosphate + D-Xylulose 5-phosphate <=> Sedoheptulose 7-phosphate + D-Glyceraldehyde 3-phosphate. Sedoheptulose 7-phosphate + D-Glyceraldehyde 3-phosphate <=> D-Ribose 5-phosphate + D-Xylulose 5-phosphate (R01641, EC 2.2.1.1). Catalysed by transketolase: RPIT_10275, RPIT_13870, RPIT_13875.
(7) Sedoheptulose 7-phosphate + D-Glyceraldehyde 3-phosphate <=> D-Erythrose 4-phosphate + D-Fructose 6-phosphate (R08575, EC 2.2.1.2). Catalysed by transaldolase: RPIT_03225, RPIT_12800.
(8) D-Erythrose 4-phosphate + D-Xylulose 5-phosphate <=> D-Fructose 6-phosphate + D-Glyceraldehyde 3-phosphate. D-Fructose 6-phosphate + D-Glyceraldehyde 3-phosphate <=> D-Erythrose 4-phosphate + D-Xylulose 5-phosphate (R01067, EC 2.2.1.1). Catalysed by transketolase: RPIT_10275, RPIT_13870, RPIT_13875.
(9) D-Fructose 6-phosphate <=> alpha-D-Glucose 6-phosphate. alpha-D-Glucose 6-phosphate <=> D-Fructose 6-phosphate (R13199, EC 5.3.1.9). Catalysed by glucose-6-phosphate isomerase: RPIT_00620.
(10) alpha-D-Glucose 6-phosphate <=> beta-D-Glucose 6-phosphate (R02739, EC 5.3.1.9). Catalysed by glucose-6-phosphate isomerase: RPIT_00620.

Reaction sequence 2
(1) alpha-D-Glucose => alpha-D-Glucose 6-phosphate. ATP + alpha-D-Glucose <=> ADP + alpha-D-Glucose 6-phosphate (R01786, EC 2.7.1.2). Catalysed by glucokinase: RPIT_12395. Alternatively: Polyphosphate + alpha-D-Glucose <=> Polyphosphate + alpha-D-Glucose 6-phosphate (R02189, EC 2.7.1.63). Catalysed by polyphosphate glucokinase: RPIT_00655.
(2) alpha-D-Glucose 6-phosphate <=> D-Fructose 6-phosphate. Reaction R13199 (RPIT_00620), as in step 9 of reaction sequence 1.
(3) D-Fructose 6-phosphate => D-Fructose 1,6-bisphosphate. ATP + D-Fructose 6-phosphate <=> ADP + D-Fructose 1,6-bisphosphate (R00756, EC 2.7.1.11). Catalysed by 6-phosphofructokinase 1: RPIT_05260; ATP-dependent phosphofructokinase / diphosphate-dependent phosphofructokinase: RPIT_00675.
(4) D-Fructose 1,6-bisphosphate <=> Glycerone phosphate + D-Glyceraldehyde 3-phosphate (R01068, EC 4.1.2.13). Catalysed by fructose-bisphosphate aldolase, class I: RPIT_09190; fructose-bisphosphate aldolase, class II: RPIT_11555.
(5) Glycerone phosphate <=> D-Glyceraldehyde 3-phosphate. D-Glyceraldehyde 3-phosphate <=> Glycerone phosphate (R01015, EC 5.3.1.1). Catalysed by triosephosphate isomerase (TIM): RPIT_04220.
(6) D-Glyceraldehyde 3-phosphate <=> 3-Phospho-D-glyceroyl phosphate. D-Glyceraldehyde 3-phosphate + Orthophosphate + NAD+ <=> 3-Phospho-D-glyceroyl phosphate + NADH + H+ (R01061, EC 1.2.1.12). Catalysed by glyceraldehyde 3-phosphate dehydrogenase (phosphorylating): RPIT_04210.
(7) 3-Phospho-D-glyceroyl phosphate <=> 3-Phospho-D-glycerate. ATP + 3-Phospho-D-glycerate <=> ADP + 3-Phospho-D-glyceroyl phosphate (R01512, EC 2.7.2.3). Catalysed by phosphoglycerate kinase: RPIT_04215.
(8) 3-Phospho-D-glycerate <=> 2-Phospho-D-glycerate. 2-Phospho-D-glycerate <=> 3-Phospho-D-glycerate (R01518, EC 5.4.2.11). Catalysed by 2,3-bisphosphoglycerate-dependent phosphoglycerate mutase: RPIT_11325, RPIT_11330.
(9) 2-Phospho-D-glycerate <=> Phosphoenolpyruvate. 2-Phospho-D-glycerate <=> Phosphoenolpyruvate + H2O (R00658, EC 4.2.1.11). Catalysed by enolase 1/2/3: RPIT_10705.
(10) Phosphoenolpyruvate => Pyruvate. ATP + Pyruvate <=> ADP + Phosphoenolpyruvate (R00200, EC 2.7.1.40). Catalysed by pyruvate kinase: RPIT_04080.

Reaction sequence 3
(1) Acetyl-CoA + Oxaloacetate <=> Citrate. Citrate + CoA <=> Acetyl-CoA + H2O + Oxaloacetate (R00351, EC 2.3.3.1). Catalysed by citrate synthase: RPIT_05095, RPIT_14165.
(2) Citrate => Isocitrate. Citrate <=> cis-Aconitate + H2O (R01325, EC 4.2.1.3). Catalysed by aconitate hydratase: acnA (RPIT_05610). Then: Isocitrate <=> cis-Aconitate + H2O (R01900, EC 4.2.1.3). Catalysed by aconitate hydratase: acnA. Alternatively: Citrate <=> Isocitrate (R01324, EC 4.2.1.3). Catalysed by aconitate hydratase: acnA.
(3) Isocitrate => 2-Oxoglutarate. Isocitrate + NADP+ <=> Oxalosuccinate + NADPH + H+ (R01899, EC 1.1.1.42). Catalysed by isocitrate dehydrogenase: RPIT_02410. Then: Oxalosuccinate <=> 2-Oxoglutarate + CO2 (R00268, EC 1.1.1.42). Catalysed by isocitrate dehydrogenase: RPIT_02410. Alternatively: Isocitrate + NADP+ <=> 2-Oxoglutarate + CO2 + NADPH + H+ (R00267, EC 1.1.1.42). Catalysed by isocitrate dehydrogenase: RPIT_02410.
(4) 2-Oxoglutarate + Enzyme N6-(lipoyl)lysine => [Dihydrolipoyllysine-residue succinyltransferase] S-succinyldihydrolipoyllysine. 2-Oxoglutarate + Thiamin diphosphate <=> 3-Carboxy-1-hydroxypropyl-ThPP + CO2 (R00621, EC 1.2.4.2). Catalysed by multifunctional 2-oxoglutarate metabolism enzyme: kgd (RPIT_06770). Then: 3-Carboxy-1-hydroxypropyl-ThPP + Enzyme N6-(lipoyl)lysine <=> [Dihydrolipoyllysine-residue succinyltransferase] S-succinyldihydrolipoyllysine + Thiamin diphosphate (R03316, EC 1.2.4.2). Catalysed by multifunctional 2-oxoglutarate metabolism enzyme: kgd. Alternatively: 2-Oxoglutarate + Enzyme N6-(lipoyl)lysine <=> [Dihydrolipoyllysine-residue succinyltransferase] S-succinyldihydrolipoyllysine + CO2 (R01700, EC 1.2.4.2). Catalysed by multifunctional 2-oxoglutarate metabolism enzyme: kgd.
(5) [Dihydrolipoyllysine-residue succinyltransferase] S-succinyldihydrolipoyllysine => Succinyl-CoA + Enzyme N6-(dihydrolipoyl)lysine. Succinyl-CoA + Enzyme N6-(dihydrolipoyl)lysine <=> CoA + [Dihydrolipoyllysine-residue succinyltransferase] S-succinyldihydrolipoyllysine (R02570, EC 2.3.1.61). Catalysed by multifunctional 2-oxoglutarate metabolism enzyme: kgd.
(6) Enzyme N6-(dihydrolipoyl)lysine => Enzyme N6-(lipoyl)lysine. Enzyme N6-(dihydrolipoyl)lysine + NAD+ <=> Enzyme N6-(lipoyl)lysine + NADH + H+ (R07618, EC 1.8.1.4). Catalysed by dihydrolipoyl dehydrogenase: RPIT_03585, RPIT_05955, RPIT_11435.
  Alternative to steps 4-5: 2-Oxoglutarate <=> Succinyl-CoA. 2 Reduced ferredoxin + Succinyl-CoA + CO2 + 2 H+ <=> 2 Oxidized ferredoxin + 2-Oxoglutarate + CoA (R01197, EC 1.2.7.11, 1.2.7.3). Catalysed by 2-oxoglutarate/2-oxoacid ferredoxin oxidoreductase subunit alpha: RPIT_00030, RPIT_02720; 2-oxoglutarate/2-oxoacid ferredoxin oxidoreductase subunit beta: RPIT_00035, RPIT_02715.
(7) Succinyl-CoA <=> Succinate. ATP + Succinate + CoA <=> ADP + Orthophosphate + Succinyl-CoA (R00405, EC 6.2.1.5). Catalysed by succinyl-CoA synthetase alpha subunit: RPIT_09865; succinyl-CoA synthetase beta subunit: RPIT_09870. Alternatively: Succinyl-CoA + Acetate <=> Acetyl-CoA + Succinate (R10343, EC 2.8.3.18). Catalysed by succinyl-CoA:acetate CoA-transferase: RPIT_00755.
(8) Succinate <=> Fumarate. Quinone + Succinate <=> Hydroquinone + Fumarate (R02164, EC 1.3.5.1). Catalysed by succinate dehydrogenase flavoprotein subunit: sdhA (RPIT_08575); succinate dehydrogenase iron-sulfur subunit: RPIT_08570; succinate dehydrogenase cytochrome b subunit: RPIT_08580.
(9) Fumarate <=> (S)-Malate. (S)-Malate <=> Fumarate + H2O (R01082, EC 4.2.1.2). Catalysed by fumarate hydratase, class I: RPIT_14090; fumarate hydratase, class II: RPIT_12945.
(10) (S)-Malate <=> Oxaloacetate. (S)-Malate + NAD+ <=> Oxaloacetate + NADH + H+ (R00342, EC 1.1.1.37). Catalysed by malate dehydrogenase: RPIT_09820.

Reaction sequence 4
(1) Glycine + Lipoylprotein <=> [Protein]-S8-aminomethyldihydrolipoyllysine + CO2 (R03425, EC 1.4.4.2). Catalysed by glycine cleavage system P protein (glycine dehydrogenase): RPIT_04130.
(2) [Protein]-S8-aminomethyldihydrolipoyllysine + Tetrahydrofolate <=> Dihydrolipoylprotein + 5,10-Methylenetetrahydrofolate + Ammonia (R04125, EC 2.1.2.10). Catalysed by glycine cleavage system T protein (aminomethyltransferase): gcvT (RPIT_04140).
(3) Dihydrolipoylprotein => Lipoylprotein. Dihydrolipoylprotein + NAD+ <=> Lipoylprotein + NADH + H+ (R03815, EC 1.8.1.4). Catalysed by dihydrolipoyl dehydrogenase: RPIT_03585, RPIT_05955, RPIT_11435.
(4) From the substrate of step 2: Glycine + Tetrahydrofolate => Ammonia + 5,10-Methylenetetrahydrofolate. Glycine + Tetrahydrofolate + NAD+ <=> 5,10-Methylenetetrahydrofolate + Ammonia + CO2 + NADH + H+ (R01221, EC 1.4.1.27). Catalysed by glycine cleavage system P protein (glycine dehydrogenase): RPIT_04130; dihydrolipoyl dehydrogenase: RPIT_03585, RPIT_05955, RPIT_11435; glycine cleavage system T protein (aminomethyltransferase): gcvT; glycine cleavage system H protein: RPIT_04135.

Reaction sequence 5
(1) 3-Phospho-D-glycerate => 3-Phosphonooxypyruvate. 3-Phospho-D-glycerate + NAD+ <=> 3-Phosphonooxypyruvate + NADH + H+ (R01513, EC 1.1.1.95). Catalysed by D-3-phosphoglycerate dehydrogenase / 2-oxoglutarate reductase: RPIT_06830.
(2) 3-Phosphonooxypyruvate => O-Phospho-L-serine. O-Phospho-L-serine + 2-Oxoglutarate <=> 3-Phosphonooxypyruvate + L-Glutamate (R04173, EC 2.6.1.52). Catalysed by phosphoserine aminotransferase: RPIT_11125.
(3) O-Phospho-L-serine => L-Serine. O-Phospho-L-serine + H2O <=> L-Serine + Orthophosphate (R00582, EC 3.1.3.3). Catalysed by phosphoserine phosphatase: RPIT_00765.

Reaction sequence 6
(1) Pyruvate + Thiamin diphosphate => 2-(alpha-Hydroxyethyl)thiamine diphosphate. Pyruvate + Thiamin diphosphate <=> 2-(alpha-Hydroxyethyl)thiamine diphosphate + CO2 (R00014, EC 1.2.4.1). Catalysed by pyruvate dehydrogenase E1 component: RPIT_05250.
(2) 2-(alpha-Hydroxyethyl)thiamine diphosphate + Enzyme N6-(lipoyl)lysine <=> [Dihydrolipoyllysine-residue acetyltransferase] S-acetyldihydrolipoyllysine + Thiamin diphosphate (R03270, EC 1.2.4.1). Catalysed by pyruvate dehydrogenase E1 component: RPIT_05250.
(3) [Dihydrolipoyllysine-residue acetyltransferase] S-acetyldihydrolipoyllysine => Acetyl-CoA + Enzyme N6-(dihydrolipoyl)lysine. Acetyl-CoA + Enzyme N6-(dihydrolipoyl)lysine <=> CoA + [Dihydrolipoyllysine-residue acetyltransferase] S-acetyldihydrolipoyllysine (R02569, EC 2.3.1.12). Catalysed by pyruvate dehydrogenase E2 component (dihydrolipoyllysine-residue acetyltransferase): RPIT_03580, RPIT_11440.
  Alternative to steps 1-3: Pyruvate => Acetyl-CoA. Pyruvate + CoA + NAD+ <=> Acetyl-CoA + CO2 + NADH + H+ (R00209, EC 1.2.1.104). Catalysed by pyruvate dehydrogenase E1 component: RPIT_05250; dihydrolipoyl dehydrogenase: RPIT_03585, RPIT_05955, RPIT_11435; pyruvate dehydrogenase E2 component (dihydrolipoyllysine-residue acetyltransferase): RPIT_03580, RPIT_11440. Alternatively: 2 Reduced ferredoxin + Acetyl-CoA + CO2 + 2 H+ <=> 2 Oxidized ferredoxin + Pyruvate + CoA (R01196, EC 1.2.7.1, 1.2.7.11). Catalysed by 2-oxoglutarate/2-oxoacid ferredoxin oxidoreductase subunit alpha: RPIT_00030, RPIT_02720; 2-oxoglutarate/2-oxoacid ferredoxin oxidoreductase subunit beta: RPIT_00035, RPIT_02715; pyruvate-ferredoxin/flavodoxin oxidoreductase: RPIT_11095. Alternatively: Pyruvate + CoA + Oxidized flavodoxin <=> Acetyl-CoA + CO2 + Reduced flavodoxin (R10866, EC 1.2.8.1). Catalysed by pyruvate-ferredoxin/flavodoxin oxidoreductase: RPIT_11095.
(4) Enzyme N6-(dihydrolipoyl)lysine => Enzyme N6-(lipoyl)lysine. Reaction R07618 (RPIT_03585, RPIT_05955, RPIT_11435), as in step 6 of reaction sequence 3.

Reaction sequence 7
(1) L-Serine => O-Acetyl-L-serine. L-Serine + Acetyl-CoA <=> O-Acetyl-L-serine + CoA (R00586, EC 2.3.1.30). Catalysed by serine O-acetyltransferase: RPIT_10335.
(2) O-Acetyl-L-serine + Hydrogen sulfide => L-Cysteine. O-Acetyl-L-serine + Hydrogen sulfide <=> L-Cysteine + Acetate (R00897, EC 2.5.1.47). Catalysed by cysteine synthase: RPIT_09930.

Reaction sequence 8
(1) Acetyl-CoA <=> Acetyl phosphate. Acetyl-CoA + Orthophosphate <=> CoA + Acetyl phosphate (R00230, EC 2.3.1.8). Catalysed by phosphate acetyltransferase: RPIT_14425.
(2) Acetyl phosphate <=> Acetate. ATP + Acetate <=> ADP + Acetyl phosphate (R00315, EC 2.7.2.1). Catalysed by acetate kinase: RPIT_14420.

Reaction sequence 9 (genes listed for only part of it)
(1) Acetyl-CoA <=> Pyruvate. Reaction R01196 (RPIT_00030, RPIT_02720, RPIT_00035, RPIT_02715, RPIT_11095), as in the alternative to steps 1-3 of reaction sequence 6. Alternatively: Reaction R10866 (RPIT_11095), as in the alternative to steps 1-3 of reaction sequence 6.
(2) Pyruvate => Phosphoenolpyruvate. ATP + Pyruvate + Orthophosphate <=> AMP + Phosphoenolpyruvate + Diphosphate (R00206, EC 2.7.9.1). Catalysed by pyruvate, orthophosphate dikinase: RPIT_14345.
(3) Phosphoenolpyruvate => Oxaloacetate. Reaction R00345. No gene is listed for this step.
  Alternative to steps 2-3: Pyruvate => Oxaloacetate. ATP + Pyruvate + HCO3- <=> ADP + Orthophosphate + Oxaloacetate (R00344, EC 6.4.1.1). Catalysed by pyruvate carboxylase: RPIT_11140.
(4) Oxaloacetate <=> (S)-Malate. Reaction R00342 (RPIT_09820), as in step 10 of reaction sequence 3.
(5) (S)-Malate <=> Fumarate. Reaction R01082 (RPIT_14090, RPIT_12945), as in step 9 of reaction sequence 3.
(6) Fumarate <=> Succinate. Reaction R02164 (sdhA, RPIT_08570, RPIT_08580), as in step 8 of reaction sequence 3.
(7) Succinate <=> Succinyl-CoA. Reaction R00405 (RPIT_09865, RPIT_09870), as in step 7 of reaction sequence 3.
(8) Succinyl-CoA <=> 2-Oxoglutarate. Reaction R01197 (RPIT_00030, RPIT_02720, RPIT_00035, RPIT_02715), as in the alternative to steps 4-5 of reaction sequence 3.
(9) 2-Oxoglutarate <=> Isocitrate. Reaction R00267 (RPIT_02410), as in step 3 of reaction sequence 3.
(10) Isocitrate => cis-Aconitate. Reaction R01900 (acnA), as in step 2 of reaction sequence 3.
(11) cis-Aconitate => Citrate. Reaction R01325 (acnA), as in step 2 of reaction sequence 3.
(12) Citrate => (3S)-Citryl-CoA. Reaction R01322. No gene is listed for this step.
(13) (3S)-Citryl-CoA => Oxaloacetate + Acetyl-CoA. Reaction R00354. No gene is listed for this step.

Reaction sequence 10
(1) Propanoyl-CoA => (S)-Methylmalonyl-CoA. ATP + Propanoyl-CoA + HCO3- <=> ADP + Orthophosphate + (S)-Methylmalonyl-CoA (R01859, EC 6.4.1.3). Catalysed by acetyl-CoA/propionyl-CoA/long-chain acyl-CoA carboxylase, biotin carboxylase, biotin carboxyl carrier protein: RPIT_09685; propionyl-CoA/long-chain acyl-CoA carboxylase carboxyl transferase subunit: RPIT_09655.
(2) (S)-Methylmalonyl-CoA => (R)-Methylmalonyl-CoA. (R)-Methylmalonyl-CoA <=> (S)-Methylmalonyl-CoA (R02765, EC 5.1.99.1). Catalysed by methylmalonyl-CoA/ethylmalonyl-CoA epimerase: RPIT_06605.
(3) (R)-Methylmalonyl-CoA <=> Succinyl-CoA (R00833, EC 5.4.99.2). Catalysed by methylmalonyl-CoA mutase: RPIT_12590, RPIT_12595.

Further reactions
  Acetyl-CoA => Malonyl-CoA. ATP + Acetyl-CoA + HCO3- <=> ADP + Orthophosphate + Malonyl-CoA (R00742, EC 6.4.1.2). Catalysed by acetyl-CoA/propionyl-CoA/long-chain acyl-CoA carboxylase, biotin carboxylase, biotin carboxyl carrier protein: RPIT_09685.
  Acetoacetyl-CoA <=> Acetyl-CoA. 2 Acetyl-CoA <=> CoA + Acetoacetyl-CoA (R00238, EC 2.3.1.9). Catalysed by acetyl-CoA C-acetyltransferase: RPIT_01925.
  (2S)-Ethylmalonyl-CoA <=> (2R)-Ethylmalonyl-CoA (R09979, EC 5.1.99.1). Catalysed by methylmalonyl-CoA/ethylmalonyl-CoA epimerase: RPIT_06605.
  D-Erythrose 4-phosphate + Glycerone phosphate => Sedoheptulose 1,7-bisphosphate. Sedoheptulose 1,7-bisphosphate <=> Glycerone phosphate + D-Erythrose 4-phosphate (R01829, EC 4.1.2.13). Catalysed by fructose-bisphosphate aldolase, class I: RPIT_09190; fructose-bisphosphate aldolase, class II: RPIT_11555.
  Hydrogen peroxide => Oxygen. 2 Hydrogen peroxide <=> Oxygen + 2 H2O (R00009, EC 1.11.1.6). Catalysed by catalase: RPIT_00805.
  Glycine => L-Serine. 5,10-Methylenetetrahydrofolate + Glycine + H2O <=> Tetrahydrofolate + L-Serine (R00945, EC 2.1.2.1). Catalysed by glycine hydroxymethyltransferase: RPIT_11275.
  (S)-Malate <=> Pyruvate. (S)-Malate + NAD+ <=> Pyruvate + CO2 + NADH + H+ (R00214, EC 1.1.1.38). Catalysed by malate dehydrogenase (oxaloacetate-decarboxylating): RPIT_01250.
  Acetate => Acetyl-CoA. ATP + Acetate + CoA <=> AMP + Diphosphate + Acetyl-CoA (R00235, EC 6.2.1.1). Catalysed by acetyl-CoA synthetase: RPIT_09695.
  Formate + Tetrahydrofolate => 10-Formyltetrahydrofolate. Tetrahydrofolate + Formate + ATP <=> ADP + Orthophosphate + 10-Formyltetrahydrofolate (R00943, EC 6.3.4.3). Catalysed by formate--tetrahydrofolate ligase: RPIT_06035.
  10-Formyltetrahydrofolate => 5,10-Methenyltetrahydrofolate. 5,10-Methenyltetrahydrofolate + H2O <=> 10-Formyltetrahydrofolate + H+ (R01655, EC 3.5.4.9). Catalysed by methylenetetrahydrofolate dehydrogenase (NADP+) / methenyltetrahydrofolate cyclohydrolase: RPIT_09840.
  5,10-Methenyltetrahydrofolate => 5,10-Methylenetetrahydrofolate. 5,10-Methylenetetrahydrofolate + NADP+ <=> 5,10-Methenyltetrahydrofolate + NADPH (R01220, EC 1.5.1.5). Catalysed by methylenetetrahydrofolate dehydrogenase (NADP+) / methenyltetrahydrofolate cyclohydrolase: RPIT_09840.
  5,10-Methylenetetrahydrofolate => 5-Methyltetrahydrofolate. 5-Methyltetrahydrofolate + NAD+ <=> 5,10-Methylenetetrahydrofolate + NADH + H+ (R07168, EC 1.5.1.54). Catalysed by methylenetetrahydrofolate reductase (NADH): RPIT_03830.
  Propanoyl-CoA => Propenoyl-CoA. Propanoyl-CoA + Oxygen <=> Propenoyl-CoA + Hydrogen peroxide (R12356, EC 1.3.3.6). Catalysed by acyl-CoA oxidase: RPIT_01915.
  3-Oxopropanoate => Acetyl-CoA. 3-Oxopropanoate + CoA + NAD+ <=> Acetyl-CoA + CO2 + NADH + H+ (R00705, EC 1.2.1.18, 1.2.1.27). Catalysed by malonate-semialdehyde dehydrogenase (acetylating) / methylmalonate-semialdehyde dehydrogenase: RPIT_03285.
  3-Oxopropanoate => Acetyl-CoA. 3-Oxopropanoate + CoA + NADP+ <=> Acetyl-CoA + CO2 + NADPH + H+ (R00706, EC 1.2.1.18). Catalysed by malonate-semialdehyde dehydrogenase (acetylating) / methylmalonate-semialdehyde dehydrogenase: RPIT_03285.
  D-Ribose 5-phosphate <=> 5-Phospho-alpha-D-ribose 1-diphosphate. ATP + D-Ribose 5-phosphate <=> AMP + 5-Phospho-alpha-D-ribose 1-diphosphate (R01049, EC 2.7.6.1). Catalysed by ribose-phosphate pyrophosphokinase: RPIT_10740, RPIT_14185.
  (Z)-But-2-ene-1,2,3-tricarboxylate <=> (2S,3R)-3-Hydroxybutane-1,2,3-tricarboxylate. (2S,3R)-3-Hydroxybutane-1,2,3-tricarboxylate <=> (Z)-But-2-ene-1,2,3-tricarboxylate + H2O (R04425, EC 4.2.1.99). Catalysed by aconitate hydratase A / 2-methylisocitrate dehydratase: acnA.
  Butanoyl-CoA => Crotonoyl-CoA. Butanoyl-CoA + FAD <=> FADH2 + Crotonoyl-CoA (R01175, EC 1.3.3.6). Catalysed by acyl-CoA oxidase: RPIT_01915.
  2-Oxoglutarate => Succinyl-CoA. 2-Oxoglutarate + CoA + NAD+ <=> Succinyl-CoA + CO2 + NADH + H+ (R08549, EC 1.2.1.105). Catalysed by dihydrolipoyl dehydrogenase: RPIT_03585, RPIT_05955, RPIT_11435; multifunctional 2-oxoglutarate metabolism enzyme: kgd.
  alpha-D-Glucose 6-phosphate <=> beta-D-Fructose 6-phosphate (R02740, EC 5.3.1.9). Catalysed by glucose-6-phosphate isomerase: RPIT_00620.
  L-Serine => Ammonia + Pyruvate. L-Serine <=> Pyruvate + Ammonia (R00220, EC 4.3.1.17, 4.3.1.19). Catalysed by L-serine dehydratase: RPIT_14195; threonine dehydratase: RPIT_10505.
  D-Gluconic acid => 6-Phospho-D-gluconate. ATP + D-Gluconic acid <=> ADP + 6-Phospho-D-gluconate (R01737, EC 2.7.1.12). Catalysed by gluconokinase: RPIT_12510.

Name of this pathway: Carbon metabolism - Tessaracoccus flavus
KEGG pathway tfl01200
Class: Pathway map

Modules complete in this genome
  Serine biosynthesis, glycerate-3P => serine (M00020)
  Cysteine biosynthesis, serine => cysteine (M00021)
  Citrate cycle, first carbon oxidation, oxaloacetate => 2-oxoglutarate (M00010)
  Citrate cycle, second carbon oxidation, 2-oxoglutarate => oxaloacetate (M00011)
  Glycolysis, core module involving three-carbon compounds (M00002)
  Pentose phosphate pathway (Pentose phosphate cycle) (M00004)
  PRPP biosynthesis, ribose-5P => PRPP (M00005)
  Pentose phosphate pathway, oxidative phase, glucose-6P => ribulose-5P (M00006)
  Glycolysis (Embden-Meyerhof pathway), glucose => pyruvate (M00001)
  Pentose phosphate pathway, non-oxidative phase, fructose-6P => ribose-5P (M00007)
  Citrate cycle (TCA cycle, Krebs cycle) (M00009)
  Glycine cleavage system (M00621)
  Phosphate acetyltransferase-acetate kinase pathway, acetyl-CoA => acetate (M00579)
  Pyruvate oxidation, pyruvate => acetyl-CoA (M00307)
